Tyrosine, Tryptophan, and Phenylalanine Metabolism in an organism or community that the file does not name
Subsystem of MegaModel for ASV00012 from 7 GCFs (ModelSEED/ProjectNotebooks), a genome-scale metabolic model of an organism or community that the file does not name. It holds 17 reactions and 24 genes.
The model file names no subsystems; reactions are grouped by the subsystem or pathway that their identifiers have in BiGG, VMH, KEGG or MetaCyc, so a group may be only a fragment of its pathway.

- D-Erythrose 4-phosphate + H2O + Phosphoenolpyruvate -> 2-Dehydro-3-deoxy-D-arabino-heptonate 7-phosphate + phosphate in the cytosol. 3-deoxy-D-arabino-heptulosonate 7-phosphate synthetase (EC 4.1.2.15), encoded by unknown genes and (HMPREF0981_RS12900 or HMPREF0981_RS08160).
- 2-Dehydro-3-deoxy-D-arabino-heptonate 7-phosphate -> 3-Dehydroquinate + phosphate in the cytosol. 3-dehydroquinate synthase (EC 4.2.3.4), encoded by HMPREF0981_RS12910.
- 3-Dehydroquinate -> 3-Dehydroshikimate + H2O in the cytosol. 3-dehydroquinate dehydratase, irreversible (EC 4.2.1.10), encoded by HMPREF0981_RS08115 or HMPREF0981_RS02500.
- 3-Dehydroshikimate + H+ + NADPH <-> Shikimate + NADP+ in the cytosol. shikimate dehydrogenase (EC 1.1.1.25), encoded by HMPREF0981_RS08155 or HMPREF0981_RS08140.
- ATP + Shikimate -> ADP + H+ + Shikimate 5-phosphate in the cytosol. shikimate kinase (EC 2.7.1.71), encoded by HMPREF0981_RS08155.
- Shikimate 5-phosphate + Phosphoenolpyruvate <-> 5-O-(1-Carboxyvinyl)-3-phosphoshikimate + phosphate in the cytosol. 3-phosphoshikimate 1-carboxyvinyltransferase (EC 2.5.1.19), encoded by HMPREF0981_RS12895.
- 5-O-(1-Carboxyvinyl)-3-phosphoshikimate -> chorismate + phosphate in the cytosol. chorismate synthase (EC 4.2.3.5), encoded by HMPREF0981_RS12905.
- chorismate + L-glutamine -> anthranilate + L-glutamate + H+ + Pyruvate in the cytosol. anthranilate synthase (EC 4.1.3.27), encoded by HMPREF0981_RS04430 and HMPREF0981_RS04435.
- anthranilate + 5-Phospho-alpha-D-ribose 1-diphosphate -> N-(5-Phospho-D-ribosyl)anthranilate + Diphosphate in the cytosol. anthranilate phosphoribosyltransferase (EC 2.4.2.18), encoded by HMPREF0981_RS04425.
- 2-Oxoglutarate + L-phenylalanine <-> keto-phenylpyruvate + L-glutamate in the cytosol. Phenylalanine Transaminase (EC 2.6.1.1, 2.6.1.42, 2.6.1.5, 2.6.1.57, 2.6.1.58, 2.6.1.9), encoded by HMPREF0981_RS12920 or (unknown gene and HMPREF0981_RS20405).
- 2-Oxoglutarate + L-tyrosine <-> 3-(4-hydroxyphenyl)pyruvate + L-glutamate in the cytosol. Tyrosine Transaminase (EC 2.6.1.1, 2.6.1.5, 2.6.1.57, 2.6.1.9), encoded by HMPREF0981_RS14390 or HMPREF0981_RS20255 or HMPREF0981_RS09220 or HMPREF0981_RS10440 or HMPREF0981_RS12920 or HMPREF0981_RS14855 or HMPREF0981_RS12920 or (HMPREF0981_RS20405 and unknown gene).
- 1-(2-Carboxyphenylamino)-1-deoxy-D-ribulose 5-phosphate + H+ -> C-(3-Indolyl)-glycerol 3-phosphate + CO2 + H2O in the cytosol. indole-3-glycerol-phosphate synthase (EC 4.1.1.48), encoded by HMPREF0981_RS04420.
- C-(3-Indolyl)-glycerol 3-phosphate + L-serine -> L-tryptophan + Glyceraldehyde 3-phosphate + H2O in the cytosol. tryptophan synthase (indoleglycerol phosphate) (EC 4.2.1.20), encoded by HMPREF0981_RS04410 and HMPREF0981_RS04405.
- NAD+ + Prephenate -> 3-(4-hydroxyphenyl)pyruvate + CO2 + NADH in the cytosol. prephenate dehydrogenase (EC 1.3.1.12), encoded by HMPREF0981_RS12890.
- NADP+ + Prephenate -> 3-(4-hydroxyphenyl)pyruvate + CO2 + NADPH in the cytosol. PrephenateNADP+ oxidoreductase(decarboxylating) (EC 1.3.1.13), encoded by HMPREF0981_RS12890.
- H+ + Prephenate -> CO2 + H2O + keto-phenylpyruvate in the cytosol. prephenate dehydratase (EC 4.2.1.51), encoded by HMPREF0981_RS12915.
- Indole + L-serine -> H2O + L-tryptophan in the cytosol. tryptophan synthase (indole) (EC 4.2.1.122, 4.2.1.20), encoded by HMPREF0981_RS04410 and HMPREF0981_RS04405.